Organism: Mus musculus
Category: Metabolic

Description
A triglyceride (TG, triacylglycerol, TAG, or triacylglyceride) is an ester derived from glycerol and three fatty acids. Triglycerides are the main constituents of body fat in humans and other animals, as well as vegetable fat. They are also present in the blood to enable the bidirectional transference of adipose fat and blood glucose from the liver, and are a major component of human skin oils (Wikipedia). De novo biosynthesis of triglycerides is also known as the phosphatidic acid pathway, and it is mainly associated with the liver and adipose tissue. All membrane-localized enzymes are coloured dark green in the image. First, dihydroxyacetone phosphate (or glycerone phosphate) from glycolysis is used by the cytosolic enzyme glycerol-3-phosphate dehydrogenase [NAD(+)] to synthesize sn-glycerol 3-phosphate. Second, the mitochondrial outer membrane enzyme glycerol-3-phosphate acyltransferase esterifies an acyl-group to the sn-1 position of sn-glycerol 3-phosphate to form 1-acyl-sn-glycerol 3-phosphate (lysophosphatidic acid or LPA). The next three steps are localized to the endoplasmic reticulum membrane. The enzyme 1-acyl-sn-glycerol-3-phosphate acyltransferase converts LPA into phosphatidic acid (1,2-diacyl-sn-glycerol 3-phosphate) by esterifying an acyl-group to the sn-2 position of the glycerol backbone. Next, magnesium-dependent phosphatidate phosphatase catalyzes the conversion of phosphatidic acid into diacylglycerol. Last, the enzyme diacylglycerol O-acyltransferase synthesizes triacylglycerol from diacylglycerol and a fatty acyl-CoA.

Reactions
1. NADH + Dihydroxyacetone phosphate + Hydrogen Ion => NAD + Glycerol 3-phosphate; enzyme: Glycerol-3-phosphate dehydrogenase [NAD(+)], cytoplasmic (Gpd1)
2. Isotetracosanoyl-CoA + Glycerol 3-phosphate => Coenzyme A + LPA(i-24:0/0:0); enzyme: Glycerol-3-phosphate acyltransferase 1, mitochondrial (Gpam)
3. Transport: LPA(i-24:0/0:0) [Mitochondrial Outer Membrane] => LPA(i-24:0/0:0) [Endoplasmic Reticulum Membrane]
4. Isotetracosanoyl-CoA + LPA(i-24:0/0:0) => Coenzyme A + PA(i-24:0/i-24:0); enzyme: 1-acyl-sn-glycerol-3-phosphate acyltransferase beta (Agpat2)
5. Water + PA(i-24:0/i-24:0) => Phosphate + DG(i-24:0/i-24:0/0:0); enzyme: Phosphatidate phosphatase LPIN1 (Lpin1)
6. Isopentadecanoyl-CoA + DG(i-24:0/i-24:0/0:0) => Coenzyme A + TG(i-24:0/i-24:0/i-15:0); enzyme: Diacylglycerol O-acyltransferase 1 (Dgat1)

Linked pathways
Glycolysis via Dihydroxyacetone phosphate

Proteins
Diacylglycerol O-acyltransferase 1 (Dgat1, Q9Z2A7); Glycerol-3-phosphate acyltransferase 1, mitochondrial (Gpam, Q61586); Phosphatidate phosphatase LPIN1 (Lpin1, Q91ZP3); 1-acyl-sn-glycerol-3-phosphate acyltransferase beta (Agpat2, Q8K3K7); Glycerol-3-phosphate dehydrogenase [NAD(+)], cytoplasmic (Gpd1, P13707)

Metabolites
Coenzyme A; DG(i-24:0/i-24:0/0:0); Dihydroxyacetone phosphate; Glycerol 3-phosphate; Hydrogen Ion; Isopentadecanoyl-CoA; Isotetracosanoyl-CoA; LPA(i-24:0/0:0); NAD; NADH; PA(i-24:0/i-24:0); Phosphate; TG(i-24:0/i-24:0/i-15:0); Water

Pathway: De Novo Triacylglycerol Biosynthesis TG(i-24:0/i-24:0/i-15:0) (SMP0104539, PW105579)